One subsystem of Generated by homology with MetaCyc database (JunGeng/Microbiota-D3), a genome-scale metabolic model of Bacteroides fragilis YCH46: 7 reactions and 10 genes.

1. carbonic anhydrase;carbonate dehydratase;beta-carbonic anhydrase, EC 4.2.1.1
   hydrogencarbonate + H+ <-> CO2 + H2O  (system)
   Genes: YP_100564.1
   Evidence: PMID 2433278

2. 4-hydroxybutyryl-CoA synthetase, EC 6.2.1.40
   4-hydroxybutanoate + ATP + CoA -> 4-hydroxybutanoyl-CoA + AMP + diphosphate  (system)
   Genes: YP_097811.1

3. malonic semialdehyde reductase;malonate semialdehyde reductase;3-hydroxypropionate:NADP+ oxidoreductase, EC 1.1.1.298
   3-oxopropanoate + NADPH + H+ -> 3-hydroxypropanoate + NADP+  (system)
   Genes: YP_098943.1

4. biotin carboxylase;Biotin carboxylase, EC 6.3.4.14
   ATP + hydrogencarbonate + a [BCCP dimer]-N6-biotinyl-L-lysine -> ADP + H+ + phosphate + a [BCCP dimer]-N6-carboxybiotinyl-L-lysine  (system)
   Genes: YP_100806.1

5. propionyl-CoA carboxylase;propionyl CoA carboxylase, EC 6.4.1.3
   ATP + hydrogencarbonate + propanoyl-CoA <-> ADP + (S)-methylmalonyl-CoA + H+ + phosphate  (system)
   Genes: YP_098893.1 or YP_100567.1 or YP_100808.1

6. methylmalonyl-CoA epimerase;DL-methylmalonyl-CoA racemase;methylmalonyl CoA epimerase, EC 5.1.99.1
   (R)-methylmalonyl-CoA <-> (S)-methylmalonyl-CoA  (system)
   Genes: YP_100566.1

7. methylmalonyl-CoA mutase, EC 5.4.99.2
   (R)-methylmalonyl-CoA <-> succinyl-CoA  (system)
   Genes: YP_101076.1 or YP_101077.1

Subsystem: 3-hydroxypropanoate/4-hydroxybutanate cycle